Pathway: Biosynthesis of amino acids - Pleurodeles waltl (Iberian ribbed newt)
KEGG pathway pwl01230
Organism: Pleurodeles waltl (Iberian ribbed newt) (Eukaryotes > Animals > Amphibians > Caudata)
Derived from the reference map by orthology, which does not show that the pathway is active here.
Class: Pathway map

This map presents a modular architecture of the biosynthesis pathways of twenty amino acids, which may be viewed as consisting of the core part and its extensions. The core part is the KEGG module for conversion of three-carbon compounds from glyceraldehyde-3P to pyruvate, together with the pathways around serine and glycine. This KEGG module is the most conserved one in the KEGG MODULE database and is found in almost all the completely sequenced genomes. The extensions are the pathways containing the reaction modules RM001, RM033, RM032, and RM002 for biosynthesis of branched-chain amino acids (left) and basic amino acids (bottom), and the pathways for biosynthesis of histidine and aromatic amino acids (top right). It is interesting to note that the so-called essential amino acids that cannot be synthesized in human and other organisms generally appear in these extensions. Furthermore, the bottom extension of basic amino acids appears to be most divergent containing multiple pathways for lysine biosynthesis and multiple gene sets for arginine biosynthesis.

## Glycolysis, core module involving three-carbon compounds (module M00002, complete in this genome)
1. Glycerone phosphate <=> D-Glyceraldehyde 3-phosphate. D-Glyceraldehyde 3-phosphate <=> Glycerone phosphate (R01015, EC 5.3.1.1). Catalysed by triosephosphate isomerase (TIM): TPI1 (138303715).
2. D-Glyceraldehyde 3-phosphate <=> 3-Phospho-D-glyceroyl phosphate. D-Glyceraldehyde 3-phosphate + Orthophosphate + NAD+ <=> 3-Phospho-D-glyceroyl phosphate + NADH + H+ (R01061, EC 1.2.1.12). Catalysed by glyceraldehyde 3-phosphate dehydrogenase (phosphorylating): 138303554, GAPDH (138303732).
3. 3-Phospho-D-glyceroyl phosphate <=> 3-Phospho-D-glycerate. ATP + 3-Phospho-D-glycerate <=> ADP + 3-Phospho-D-glyceroyl phosphate (R01512, EC 2.7.2.3). Catalysed by phosphoglycerate kinase: PGK1 (138261772).
4. 3-Phospho-D-glycerate <=> 2-Phospho-D-glycerate. 2-Phospho-D-glycerate <=> 3-Phospho-D-glycerate (R01518, EC 5.4.2.11). Catalysed by 2,3-bisphosphoglycerate-dependent phosphoglycerate mutase: PGAM2 (138266008), PGAM1 (138300347).
5. 2-Phospho-D-glycerate <=> Phosphoenolpyruvate. 2-Phospho-D-glycerate <=> Phosphoenolpyruvate + H2O (R00658, EC 4.2.1.11). Catalysed by enolase 1/2/3: 138266923, ENO1 (138301076), ENO2 (138303718); enolase 4: ENO4 (138300220).
6. Phosphoenolpyruvate => Pyruvate. ATP + Pyruvate <=> ADP + Phosphoenolpyruvate (R00200, EC 2.7.1.40). Catalysed by pyruvate kinase: PKM (138283971); pyruvate kinase isozymes R/L: PKLR (138268615).

## Urea cycle (module M00029, complete in this genome)
1. Ammonia => Carbamoyl phosphate. 2 ATP + Ammonia + CO2 + H2O <=> 2 ADP + Orthophosphate + Carbamoyl phosphate (R00149, EC 6.3.4.16). Catalysed by carbamoyl-phosphate synthase (ammonia): CPS1 (138285561).
2. Carbamoyl phosphate + L-Ornithine => L-Citrulline. Carbamoyl phosphate + L-Ornithine <=> Orthophosphate + L-Citrulline (R01398, EC 2.1.3.3). Catalysed by ornithine carbamoyltransferase: OTC (138249964).
3. L-Citrulline + L-Aspartate => N-(L-Arginino)succinate. ATP + L-Citrulline + L-Aspartate <=> AMP + Diphosphate + N-(L-Arginino)succinate (R01954, EC 6.3.4.5). Catalysed by argininosuccinate synthase: ASS1 (138299077).
4. N-(L-Arginino)succinate => L-Arginine + Fumarate. N-(L-Arginino)succinate <=> Fumarate + L-Arginine (R01086, EC 4.3.2.1). Catalysed by argininosuccinate lyase: ASL (138286520).
5. L-Arginine => L-Ornithine + Urea. L-Arginine + H2O <=> L-Ornithine + Urea (R00551, EC 3.5.3.1). Catalysed by arginase: ARG2 (138260387), ARG1 (138296075).

## Pentose phosphate pathway, non-oxidative phase, fructose-6P => ribose-5P (module M00007, complete in this genome)
1. D-Fructose 6-phosphate + D-Glyceraldehyde 3-phosphate <=> D-Erythrose 4-phosphate + D-Xylulose 5-phosphate (R01067, EC 2.2.1.1). Catalysed by transketolase: TKT (138259030), TKTL1 (138260929).
2. D-Erythrose 4-phosphate + D-Fructose 6-phosphate <=> Sedoheptulose 7-phosphate + D-Glyceraldehyde 3-phosphate. Sedoheptulose 7-phosphate + D-Glyceraldehyde 3-phosphate <=> D-Erythrose 4-phosphate + D-Fructose 6-phosphate (R08575, EC 2.2.1.2). Catalysed by transaldolase: TALDO1 (138284384).
3. Sedoheptulose 7-phosphate + D-Glyceraldehyde 3-phosphate <=> D-Ribose 5-phosphate + D-Xylulose 5-phosphate (R01641, EC 2.2.1.1). Catalysed by transketolase: TKT, TKTL1.
4. D-Xylulose 5-phosphate <=> D-Ribulose 5-phosphate. D-Ribulose 5-phosphate <=> D-Xylulose 5-phosphate (R01529, EC 5.1.3.1). Catalysed by ribulose-phosphate 3-epimerase: RPE (138285570).
5. D-Ribulose 5-phosphate <=> D-Ribose 5-phosphate. D-Ribose 5-phosphate <=> D-Ribulose 5-phosphate (R01056, EC 5.3.1.6). Catalysed by ribose 5-phosphate isomerase A: RPIA (138250122), 138256707.

## Citrate cycle, first carbon oxidation, oxaloacetate => 2-oxoglutarate (module M00010, complete in this genome)
1. Oxaloacetate + Acetyl-CoA => Citrate. Citrate + CoA <=> Acetyl-CoA + H2O + Oxaloacetate (R00351, EC 2.3.3.1). Catalysed by citrate synthase: CS (138292145).
2. Citrate => Isocitrate. Citrate <=> cis-Aconitate + H2O (R01325, EC 4.2.1.3). Catalysed by aconitate hydratase: ACO2 (138292568), ACO1 (138300367). Then: Isocitrate <=> cis-Aconitate + H2O (R01900, EC 4.2.1.3). Catalysed by aconitate hydratase: ACO2, ACO1. Alternatively: Citrate <=> Isocitrate (R01324, EC 4.2.1.3). Catalysed by aconitate hydratase: ACO2, ACO1.
3. Isocitrate => 2-Oxoglutarate. Isocitrate + NADP+ <=> Oxalosuccinate + NADPH + H+ (R01899, EC 1.1.1.42). Catalysed by isocitrate dehydrogenase: IDH2 (138284175), IDH1 (138285679). Then: Oxalosuccinate <=> 2-Oxoglutarate + CO2 (R00268, EC 1.1.1.42). Catalysed by isocitrate dehydrogenase: IDH2, IDH1. Alternatively: Isocitrate + NADP+ <=> 2-Oxoglutarate + CO2 + NADPH + H+ (R00267, EC 1.1.1.42). Catalysed by isocitrate dehydrogenase: IDH2, IDH1. Alternatively: Isocitrate + NAD+ <=> 2-Oxoglutarate + CO2 + NADH + H+ (R00709, EC 1.1.1.41). Catalysed by isocitrate dehydrogenase (NAD+): IDH3B (138256539), IDH3G (138260913), IDH3A (138283871).

## Serine biosynthesis, glycerate-3P => serine (module M00020, complete in this genome)
1. 3-Phospho-D-glycerate <=> 3-Phosphonooxypyruvate. 3-Phospho-D-glycerate + NAD+ <=> 3-Phosphonooxypyruvate + NADH + H+ (R01513, EC 1.1.1.95). Catalysed by D-3-phosphoglycerate dehydrogenase / 2-oxoglutarate reductase: PHGDH (138304338).
2. 3-Phosphonooxypyruvate <=> O-Phospho-L-serine. O-Phospho-L-serine + 2-Oxoglutarate <=> 3-Phosphonooxypyruvate + L-Glutamate (R04173, EC 2.6.1.52). Catalysed by phosphoserine aminotransferase: PSAT1 (138288534).
3. O-Phospho-L-serine => L-Serine. O-Phospho-L-serine + H2O <=> L-Serine + Orthophosphate (R00582, EC 3.1.3.3). Catalysed by phosphoserine phosphatase: PSPH (138286558).

## Proline biosynthesis, glutamate => proline (module M00015, complete in this genome)
1. L-Glutamate => L-Glutamyl 5-phosphate. ATP + L-Glutamate <=> ADP + L-Glutamyl 5-phosphate (R00239, EC 2.7.2.11). Catalysed by delta-1-pyrroline-5-carboxylate synthetase: ALDH18A1 (138300386).
2. L-Glutamyl 5-phosphate => L-Glutamate 5-semialdehyde. L-Glutamate 5-semialdehyde + Orthophosphate + NADP+ <=> L-Glutamyl 5-phosphate + NADPH + H+ (R03313, EC 1.2.1.41). Catalysed by delta-1-pyrroline-5-carboxylate synthetase: ALDH18A1.
3. L-Glutamate 5-semialdehyde => (S)-1-Pyrroline-5-carboxylate. L-Glutamate 5-semialdehyde <=> (S)-1-Pyrroline-5-carboxylate + H2O (R03314). Non-enzymatic.
4. (S)-1-Pyrroline-5-carboxylate => L-Proline. L-Proline + NADP+ <=> (S)-1-Pyrroline-5-carboxylate + NADPH + H+ (R01251, EC 1.5.1.2). Catalysed by pyrroline-5-carboxylate reductase: PYCR3 (138282883).

## Further reactions
* 3-Methyl-2-oxobutanoic acid <=> L-Valine. L-Valine + 2-Oxoglutarate <=> 3-Methyl-2-oxobutanoic acid + L-Glutamate (R01214, EC 2.6.1.42). Catalysed by branched-chain amino acid aminotransferase: 138246273, BCAT1 (138287771).
* (S)-3-Methyl-2-oxopentanoic acid <=> L-Isoleucine. L-Isoleucine + 2-Oxoglutarate <=> (S)-3-Methyl-2-oxopentanoic acid + L-Glutamate (R02199, EC 2.6.1.42). Catalysed by branched-chain amino acid aminotransferase: 138246273, BCAT1.
* L-Homocysteine => L-Methionine. 5-Methyltetrahydrofolate + L-Homocysteine <=> Tetrahydrofolate + L-Methionine (R00946, EC 2.1.1.13). Catalysed by 5-methyltetrahydrofolate--homocysteine methyltransferase: MTR (138295862).
* L-Glutamate => N-Acetyl-L-glutamate. Acetyl-CoA + L-Glutamate <=> CoA + N-Acetyl-L-glutamate (R00259, EC 2.3.1.1). Catalysed by N-acetylglutamate synthase: NAGS (138299538).
* L-Threonine => 2-Oxobutanoate. L-Threonine <=> 2-Oxobutanoate + Ammonia (R00996, EC 4.3.1.19). Catalysed by threonine dehydratase: 138300599; L-serine/L-threonine ammonia-lyase: 138266127.
* L-Methionine => S-Adenosyl-L-methionine. Orthophosphate + Diphosphate + S-Adenosyl-L-methionine <=> ATP + L-Methionine + H2O (R00177, EC 2.5.1.6). Catalysed by S-adenosylmethionine synthetase: MAT2B (138245625), MAT2A (138266045), 138300926.
* L-Cystathionine => L-Cysteine. L-Cystathionine + H2O <=> L-Cysteine + Ammonia + 2-Oxobutanoate (R01001, EC 4.4.1.1). Catalysed by cystathionine gamma-lyase: CTH (138293299).
* N-Acetylornithine => L-Ornithine. N-Acetylornithine + H2O <=> Acetate + L-Ornithine (R00669, EC 3.5.1.14). Catalysed by aminoacylase: ACY1 (138259179).
* D-Fructose 6-phosphate <=> D-Fructose 1,6-bisphosphate. ATP + D-Fructose 6-phosphate <=> ADP + D-Fructose 1,6-bisphosphate (R00756, EC 2.7.1.11). Catalysed by 6-phosphofructokinase 1: PFKP (138261808), PFKL (138285615), 138292322.
* D-Fructose 1,6-bisphosphate <=> D-Glyceraldehyde 3-phosphate. D-Fructose 1,6-bisphosphate <=> Glycerone phosphate + D-Glyceraldehyde 3-phosphate (R01068, EC 4.1.2.13). Catalysed by fructose-bisphosphate aldolase, class I: ALDOC (138285794), ALDOB (138293620), ALDOA (138304207).
* Phenylpyruvate => L-Phenylalanine. L-Phenylalanine + 2-Oxoglutarate <=> Phenylpyruvate + L-Glutamate (R00694, EC 2.6.1.1). Catalysed by aspartate aminotransferase, cytoplasmic: GOT1L1 (138265593), GOT1 (138300371); aspartate aminotransferase, mitochondrial: GOT2 (138268091).
* 3-(4-Hydroxyphenyl)pyruvate => L-Tyrosine. L-Tyrosine + 2-Oxoglutarate <=> 3-(4-Hydroxyphenyl)pyruvate + L-Glutamate (R00734, EC 2.6.1.1). Catalysed by aspartate aminotransferase, cytoplasmic: GOT1L1, GOT1; aspartate aminotransferase, mitochondrial: GOT2.
* D-Ribose 5-phosphate => 5-Phospho-alpha-D-ribose 1-diphosphate. ATP + D-Ribose 5-phosphate <=> AMP + 5-Phospho-alpha-D-ribose 1-diphosphate (R01049, EC 2.7.6.1). Catalysed by ribose-phosphate pyrophosphokinase: PRPS2 (138250168), PRPS1 (138265659).
* Pyruvate => Oxaloacetate. ATP + Pyruvate + HCO3- <=> ADP + Orthophosphate + Oxaloacetate (R00344, EC 6.4.1.1). Catalysed by pyruvate carboxylase: PC (138259881).
* L-Aspartate <=> Oxaloacetate. L-Aspartate + 2-Oxoglutarate <=> Oxaloacetate + L-Glutamate (R00355, EC 2.6.1.1). Catalysed by aspartate aminotransferase, cytoplasmic: GOT1L1, GOT1; aspartate aminotransferase, mitochondrial: GOT2.
* L-Aspartate => L-Asparagine. ATP + L-Aspartate + L-Glutamine + H2O <=> AMP + Diphosphate + L-Asparagine + L-Glutamate (R00578, EC 6.3.5.4). Catalysed by asparagine synthase (glutamine-hydrolysing): ASNS (138262046).
* L-Glutamate => L-Glutamine. ATP + L-Glutamate + Ammonia <=> ADP + Orthophosphate + L-Glutamine (R00253, EC 6.3.1.2). Catalysed by glutamine synthetase: GLUL (138293071), 138301229.
* Glycine <=> L-Serine. 5,10-Methylenetetrahydrofolate + Glycine + H2O <=> Tetrahydrofolate + L-Serine (R00945, EC 2.1.2.1). Catalysed by glycine hydroxymethyltransferase: SHMT1 (138261294), SHMT2 (138292279).
* L-Serine => Pyruvate. L-Serine <=> Pyruvate + Ammonia (R00220, EC 4.3.1.17, 4.3.1.19). Catalysed by threonine dehydratase: 138300599; L-serine/L-threonine ammonia-lyase: 138266127.
* 2-Oxoglutarate <=> L-Glutamate. L-Alanine + 2-Oxoglutarate <=> Pyruvate + L-Glutamate (R00258, EC 2.6.1.2). Catalysed by alanine transaminase: 138282929.
* (S)-1-Pyrroline-5-carboxylate => L-Proline. L-Proline + NAD+ <=> (S)-1-Pyrroline-5-carboxylate + NADH + H+ (R01248, EC 1.5.1.2). Catalysed by pyrroline-5-carboxylate reductase: PYCR3.
* L-Phenylalanine => L-Tyrosine. Tetrahydrobiopterin + L-Phenylalanine + Oxygen <=> Dihydrobiopterin + L-Tyrosine + H2O (R01795, EC 1.14.16.1). Catalysed by phenylalanine-4-hydroxylase: PAH (138287947).
* L-Leucine <=> 4-Methyl-2-oxopentanoate. L-Leucine + 2-Oxoglutarate <=> 4-Methyl-2-oxopentanoate + L-Glutamate (R01090, EC 2.6.1.42). Catalysed by branched-chain amino acid aminotransferase: 138246273, BCAT1.

## Modules complete in this genome
* Serine biosynthesis, glycerate-3P => serine (M00020)
* Urea cycle (M00029)
* Citrate cycle, first carbon oxidation, oxaloacetate => 2-oxoglutarate (M00010)
* Glycolysis, core module involving three-carbon compounds (M00002)
* PRPP biosynthesis, ribose-5P => PRPP (M00005)
* Pentose phosphate pathway, non-oxidative phase, fructose-6P => ribose-5P (M00007)
* Proline biosynthesis, glutamate => proline (M00015)
* Arginine biosynthesis, ornithine => arginine (M00844)
